# Cardiolipin Biosynthesis CL(16:0/21:0/i-21:0/22:0) (SMP0207781)

Organism: Homo sapiens
Category: Metabolite Pathway / Metabolic

## Summary
Cardiolipin (CL) is an important component of the inner mitochondrial membrane where it constitutes about 20% of the total lipid composition. It is essential for the optimal function of numerous enzymes that are involved in mitochondrial energy metabolism (Wikipedia). Cardiolipin biosynthesis occurs mainly in the mitochondria, but there also exists an alternative synthesis route for CDP-diacylglycerol that takes place in the endoplasmic reticulum. This second route may supplement this pathway. All membrane-localized enzymes are coloured dark green in the image. First, dihydroxyacetone phosphate (or glycerone phosphate) from glycolysis is used by the cytosolic enzyme glycerol-3-phosphate dehydrogenase [NAD(+)] to synthesize sn-glycerol 3-phosphate. Second, the mitochondrial outer membrane enzyme glycerol-3-phosphate acyltransferase esterifies an acyl-group to the sn-1 position of sn-glycerol 3-phosphate to form 1-acyl-sn-glycerol 3-phosphate (lysophosphatidic acid or LPA). Third, the enzyme 1-acyl-sn-glycerol-3-phosphate acyltransferase converts LPA into phosphatidic acid (PA or 1,2-diacyl-sn-glycerol 3-phosphate) by esterifying an acyl-group to the sn-2 position of the glycerol backbone. PA is then transferred to the inner mitochondrial membrane to continue cardiolipin synthesis. Fourth, magnesium-dependent phosphatidate cytidylyltransferase catalyzes the conversion of PA into CDP-diacylglycerol. Fifth, CDP-diacylglycerol--glycerol-3-phosphate 3-phosphatidyltransferase synthesizes phosphatidylglycerophosphate (PGP). Sixth, phosphatidylglycerophosphatase and protein-tyrosine phosphatase dephosphorylates PGP to form phosphatidylglycerol (PG). Last, cardiolipin synthase catalyzes the synthesis of cardiolipin by transferring a phosphatidyl group from a second CDP-diacylglycerol to PG. It requires a divalent metal cation cofactor.

## References
PMID 16678169, PMID 21173190, PMID 22409430, PMID 16460752, PMID 24549054, PMID 7772607, PMID 14702039, PMID 17974005